Valine, leucine and isoleucine biosynthesis in Neisseria gonorrhoeae NG-k51.05
Subsystem of 1247414.3 (emmamglass/Bacterial_Pathogens_GENRE_Database), a genome-scale metabolic model of Neisseria gonorrhoeae NG-k51.05. It holds 17 reactions and 12 genes.
The model file names no subsystems; reactions are grouped by the subsystem or pathway that their identifiers have in BiGG, VMH, KEGG or MetaCyc, so a group may be only a fragment of its pathway.
Identifiers like nme:NMB1576 are KEGG genes, often of other species, which seem to stand in for this genome's matching genes.

- 2 Pyruvate + H+ -> CO2 + (2S)-2-hydroxy-2-methyl-3-oxobutanoate in the cytosol. (S)-2-acetolactate pyruvate-lyase (carboxylating) (EC 2.2.1.6, 4.1.3.18), encoded by nme:NMB1576 or ngk:NGK_0273 or rub:GBA63_11955.
- NADPH + H+ + (2S)-2-hydroxy-2-methyl-3-oxobutanoate <-> (2R)-2,3-dihydroxy-3-methylbutanoate + NADP in the cytosol. (R)-2,3-Dihydroxy-3-methylbutanoate:NADP+ oxidoreductase (isomerizing) (EC 1.1.1.86), encoded by ngo:NGO1233.
- (2R)-2,3-dihydroxy-3-methylbutanoate -> H2O + 3-Methyl-2-oxobutanoate in the cytosol. (R)-2,3-Dihydroxy-3-methylbutanoate hydro-lyase (EC 4.2.1.9), encoded by ngk:NGK_0999.
- L-Valine + Pyruvate <-> 3-Methyl-2-oxobutanoate + L-Alanine in the cytosol. Valine--Pyruvate Aminotransferase (EC 2.6.1.66), encoded by lhk:LHK_02491 or ngk:NGK_0738 or ngo:NGO0082.
- H2O + Acetyl-CoA + 3-Methyl-2-oxobutanoate -> 2-Isopropylmalate + CoA + H+ in the cytosol. 2-Isopropylmalate Synthase (EC 2.3.3.13, 4.1.3.12), encoded by ngk:NGK_0960.
- 2-Isopropylmalate <-> H2O + 2-Isopropylmaleate in the cytosol. Isopropylmalate Isomerase (EC 4.2.1.33), encoded by ngk:NGK_1229 or ngk:NGK_1227.
- 3-Isopropylmalate <-> 2-Isopropylmaleate + H2O in the cytosol. Isopropylmalate Isomerase (EC 4.2.1.33), encoded by ngk:NGK_1229 or ngk:NGK_1227.
- (2S)-2-hydroxy-2-methyl-3-oxobutanoate <-> 2-Oxo-3-hydroxyisovalerate in the cytosol. (S)-2-Acetolactate methylmutase (EC 1.1.1.86, 5.4.99.3), encoded by ngo:NGO1233.
- NADP + 2,3-Dihydroxy-isovalerate <-> NADPH + H+ + 2-Oxo-3-hydroxyisovalerate in the cytosol. (R)-2,3-Dihydroxy-3-methylbutanoate:NADP+ oxidoreductase (EC 1.1.1.86), encoded by ngo:NGO1233.
- 2,3-Dihydroxy-3-methylvalerate + NADP <-> NADPH + H+ + (R)-3-Hydroxy-3-methyl-2-oxopentanoate in the cytosol. (R)-2,3-Dihydroxy-3-methylpentanoate:NADP+ oxidoreductase (EC 1.1.1.86), encoded by ngo:NGO1233.
- 2-Aceto-2-hydroxybutanoate <-> (R)-3-Hydroxy-3-methyl-2-oxopentanoate in the cytosol. (S)-2-Aceto-2-hydroxybutanoate:NADP+ oxidoreductase (isomerizing) (EC 1.1.1.86, 5.4.99.3), encoded by ngo:NGO1233.
- 3-Isopropylmalate + NAD <-> 2-isopropyl-3-oxosuccinate + NADH + H+ in the cytosol. (2R,3S)-3-isopropylmalate:NAD+ oxidoreductase (EC 1.1.1.85), encoded by ngo:NGO0674.
- D-Citramalate <-> H2O + Citraconate in the cytosol. (R)-2-Methylmalate Hydro-Lyase (EC 4.2.1.35), encoded by ngk:NGK_1229 or ngk:NGK_1227.
- Citraconate + H2O <-> D-erythro-3-Methylmalate in the cytosol. 2-methylmaleate hydratase, encoded by ngk:NGK_1229 or ngk:NGK_1227.
- D-erythro-3-Methylmalate + NAD -> NADH + CO2 + 2-Oxobutyrate in the cytosol. (2R,3S)-3-methylmalate:NAD+ oxidoreductase (EC 1.1.1.85), encoded by ngo:NGO0674.
- Pyruvate + H+ + 2-Oxobutyrate <-> CO2 + 2-Aceto-2-hydroxybutanoate in the cytosol. Acetolactate Synthase (EC 2.2.1.6), encoded by nme:NMB1576 or ngk:NGK_0273 or rub:GBA63_11955.
- 2,3-Dihydroxy-3-methylvalerate -> 3MOP + H2O in the cytosol. Dihydroxy-Acid Dehydratase (EC 4.2.1.9), encoded by ngk:NGK_0999.

Genes: nme:NMB1576, ngk:NGK_0273, rub:GBA63_11955, lhk:LHK_02491, ngk:NGK_0738, ngo:NGO0082, ngo:NGO1233, ngo:NGO0674, ngk:NGK_0960, ngk:NGK_1229, ngk:NGK_1227, ngk:NGK_0999